One subsystem of Rhizobium leguminosarum 3841 bacteroid (CarolinSchulte/bacteroid-metabolism), a genome-scale metabolic model of Rhizobium leguminosarum: 6 reactions and 11 genes.

1. acetyl-CoA acetyltransferase, EC 2.3.1.9
   2 Acetyl-CoA <=> CoA + Acetoacetyl-CoA  (cytosol_0)
   Genes: RL_RS23800
   KEGG R00238
   Note: PhaA detected in bacteroid proteome

2. acetoacetyl-CoA reductase, EC 1.1.1.36
   NADP + (R)-3-Hydroxybutanoyl-CoA <=> NADPH + H+ + Acetoacetyl-CoA  (cytosol_0)
   Genes: RL_RS23795
   KEGG R01977
   Note: PhaB detected in bacteroid proteome

3. poly-beta-hydroxybutyrate (PHB) synthesis, EC 2.3.1.-
   100 (R)-3-Hydroxybutanoyl-CoA => 100 CoA + Poly-beta-hydroxybutyrate  (cytosol_0)
   Genes: pRL100104 and RL_RS27925
   Note: Both proteins strongly increased in abundance in bacteroid proteome; 10-fold (PhaC2) and 38-fold (PhaE) up; genes up-regulated 7-fold (phaC2) and 37-fold (phaE)

4. poly-beta-hydroxybutyrate (PHB) depolymerase
   100 H2O + Poly-beta-hydroxybutyrate => 100 H+ + 100 (R)-3-Hydroxybutanoate  (cytosol_0)
   Genes: RL_RS00085 and RL_RS07795

5. (R)-3-hydroxybutanoate dehydrogenase, EC 1.1.1.30
   NAD + (R)-3-Hydroxybutanoate <=> NADH + H+ + Acetoacetate  (cytosol_0)
   Genes: RL_RS18380 or RL_RS26715
   KEGG R01361
   Note: Both proteins detected in bacteroid proteome

6. Acetoacetate:CoA ligase (AMP-forming), EC 6.2.1.16
   ATP + CoA + Acetoacetate => PPi + AMP + Acetoacetyl-CoA  (cytosol_0)
   Genes: RL_RS27985 or RL_RS25385 or RL_RS04025
   KEGG R01357
   Note: acsA3 4-fold up-regulated in bacteroids

Subsystem: PHB metabolism